Gut microbiome atlas model msp_0361: genome-scale metabolic model of Firmicutes bacterium CAG:170 (metagenomic species pangenome msp_0361)
An automatically built model of a metagenomic species pangenome from the Human Gut Microbiome Atlas. It has no gene rules.

The model has 1705 reactions, 1711 metabolites and 0 genes. Metabolites by compartment: cytosol 1555, boundary 155, extracellularC 1.
The model file names no subsystems; reactions are grouped by the subsystem or pathway that their identifiers have in BiGG, VMH, KEGG or MetaCyc, so a group may be only a fragment of its pathway.

Subsystems (reactions, genes):
- Reactions with no subsystem: 493, 0
- Transport: 166, 0
- Exchange and demand reactions: 146, 0
- Purine metabolism: 62, 0
- Pyrimidine metabolism: 49, 0
- Cysteine and methionine metabolism: 33, 0
- Arginine and proline metabolism: 25, 0
- Glycolysis / Gluconeogenesis: 24, 0
- Fatty acid biosynthesis: 24, 0
- Glycine, serine and threonine metabolism: 21, 0
- Alanine, aspartate and glutamate metabolism: 19, 0
- Galactose metabolism: 19, 0
- Starch and sucrose metabolism: 18, 0
- Porphyrin and chlorophyll metabolism: 18, 0
- Aminoacyl-tRNA biosynthesis: 18, 0
- Lysine biosynthesis: 17, 0
- Glycerophospholipid metabolism: 17, 0
- One carbon pool by folate: 17, 0
- Amino sugar and nucleotide sugar metabolism: 16, 0
- Nicotinate and nicotinamide metabolism: 16, 0
- Pentose and glucuronate interconversions: 16, 0
- Terpenoid backbone biosynthesis: 16, 0
- Pyruvate metabolism: 14, 0
- Glycerolipid metabolism: 14, 0
- Pentose phosphate pathway: 14, 0
- Phenylalanine, tyrosine and tryptophan biosynthesis: 13, 0
- Pantothenate and CoA biosynthesis: 12, 0
- Drug metabolism - other enzymes: 12, 0
- Fatty Acid Degradation: 11, 0
- Glyoxylate and dicarboxylate metabolism: 11, 0
- Thiamine metabolism: 11, 0
- Fructose and mannose metabolism: 11, 0
- Butanoate metabolism: 11, 0
- Chloroalkane and chloroalkene degradation: 10, 0
- Ubiquinone and other terpenoid-quinone biosynthesis: 10, 0
- Propanoate metabolism: 10, 0
- Valine, leucine and isoleucine degradation: 10, 0
- Phenylalanine metabolism: 9, 0
- Citrate cycle (TCA cycle): 9, 0
- Histidine metabolism: 9, 0
- Benzoate degradation: 9, 0
- Peptidoglycan biosynthesis: 9, 0
- Methane metabolism: 8, 0
- Valine, leucine and isoleucine biosynthesis: 8, 0
- Primary bile acid biosynthesis: 8, 0
- Selenocompound metabolism: 8, 0
- Vitamin B6 metabolism: 7, 0
- Streptomycin biosynthesis: 7, 0
- Phenylpropanoid biosynthesis: 7, 0
- Steroid hormone biosynthesis: 7, 0
- Lipopolysaccharide biosynthesis: 7, 0
- Glutathione metabolism: 6, 0
- Tryptophan metabolism: 6, 0
- Sphingolipid metabolism: 6, 0
- Riboflavin metabolism: 5, 0
- Nitrogen metabolism: 5, 0
- Folate biosynthesis: 5, 0
- Ascorbate and aldarate metabolism: 5, 0
- Chlorocyclohexane and chlorobenzene degradation: 5, 0
- D-Glutamine and D-glutamate metabolism: 4, 0
- beta-Alanine metabolism: 4, 0
- Biotin metabolism: 4, 0
- Inositol phosphate metabolism: 4, 0
- Lysine degradation: 4, 0
- Lipoic acid metabolism: 4, 0
- D-Alanine metabolism: 3, 0
- Synthesis and degradation of ketone bodies: 3, 0
- Aminobenzoate degradation: 3, 0
- Caprolactam degradation: 3, 0
- D-Arginine and D-ornithine metabolism: 3, 0
- Steroid biosynthesis: 3, 0
- alpha-Linolenic acid metabolism: 3, 0
- Nitrotoluene degradation: 3, 0
- Drug metabolism - cytochrome P450: 3, 0
- Taurine and hypotaurine metabolism: 2, 0
- C5-Branched dibasic acid metabolism: 2, 0
- Sulfur metabolism: 2, 0
- Carbon fixation in photosynthetic organisms: 2, 0
- L-idonate degradation: 2, 0
- Cyanoamino acid metabolism: 2, 0
- enterobacterial common antigen biosynthesis: 2, 0
- Styrene degradation: 2, 0
- Atrazine degradation: 2, 0
- Butirosin and neomycin biosynthesis: 2, 0
- Limonene and pinene degradation: 2, 0
- Biosynthesis of ansamycins: 2, 0
- Naphthalene degradation: 2, 0
- glycine betaine biosynthesis IV (from glycine): 2, 0
- Ether lipid metabolism: 2, 0
- Glycosphingolipid biosynthesis - ganglio series: 2, 0
- superpathway of fatty acid biosynthesis II (plant): 2, 0
- (aminomethyl)phosphonate degradation: 1, 0
- pyruvate fermentation to acetate and lactate I: 1, 0
- superoxide radicals degradation: 1, 0
- Carbon fixation pathways in prokaryotes: 1, 0
- S-methyl-5-thio-alpha-D-ribose 1-phosphate degradation II: 1, 0
- choline-O-sulfate degradation: 1, 0
- Fatty acid elongation: 1, 0
- Toluene degradation: 1, 0
- succinoglycan biosynthesis: 1, 0
- D-arabinose degradation II: 1, 0
- sedoheptulose bisphosphate bypass: 1, 0
- Retinol metabolism: 1, 0
- L-lysine biosynthesis I: 1, 0
- Polyketide sugar unit biosynthesis: 1, 0
- Tropane, piperidine and pyridine alkaloid biosynthesis: 1, 0
- superpathway of seleno-compound metabolism: 1, 0
- lactose degradation II: 1, 0
- Tyrosine metabolism: 1, 0
- poly(ribitol phosphate) wall teichoic acid biosynthesis I (B. subtilis): 1, 0
- acetyl-CoA fermentation to butanoate II: 1, 0
- Biosynthesis of vancomycin group antibiotics: 1, 0
- colanic acid building blocks biosynthesis: 1, 0
- Metabolism of xenobiotics by cytochrome P450: 1, 0
- formaldehyde oxidation II (glutathione-dependent): 1, 0
- long-chain fatty acid activation: 1, 0
- N-Glycan biosynthesis: 1, 0
- S-adenosyl-L-methionine cycle I: 1, 0
- Penicillin and cephalosporin biosynthesis: 1, 0
- UREA CYCLE: 1, 0
- vancomycin resistance I: 1, 0
- Biosynthesis of unsaturated fatty acids: 1, 0
- superpathway of cytosolic glycolysis (plants), pyruvate dehydrogenase and TCA cycle: 1, 0
- spermine and spermidine degradation I: 1, 0
- Xylene degradation: 1, 0
- superpathway of phospholipid biosynthesis I (bacteria): 1, 0
- fructoselysine and psicoselysine degradation: 1, 0
- Flavone and flavonol biosynthesis: 1, 0
- Phosphonate and phosphinate metabolism: 1, 0
- ketogluconate metabolism: 1, 0
- ATP biosynthesis: 1, 0
- L-leucine degradation I: 1, 0

Biomass reaction Biomass_Bacteria: 54.613 H2O + 59.98 ATP + 0.001787 NAD + 4.5e-05 NADH + 0.000335 NADPH + 0.000112 NADP + 0.000168 CoA + 0.01128 NH3 + 0.000223 FAD + 0.000223 Pyridoxal phosphate + 0.000223 S-Adenosyl-L-methionine + 0.000279 Acetyl-CoA + 0.2557 L-Glutamate + 0.000223 Heme + 0.003008 Mn2+ + 0.5953 Glycine + 0.003008 Zn2+ + 0.4991 L-Alanine + 0.2091 GTP + 0.3334 L-Lysine + 0.2342 L-Aspartate + 0.000223 GSH + 0.00376 Sulfate + 0.2874 L-Arginine + 0.1298 CTP + 0.2557 L-Glutamine + 0.2097 L-Serine + 0.000223 TPP + 0.003008 Cu2+ + 0.1493 L-Methionine + 0.1401 UTP + 0.004512 Ca2+ + 0.05523 L-Tryptophan + 0.18 L-Phenylalanine + 0.134 L-Tyrosine + 3.1e-05 Malonyl-CoA + 9.8e-05 Succinyl-CoA + 0.08899 L-Cysteine + 0.000223 Tetrahydrofolate + 0.004512 Cl- + 0.4378 L-Leucine + 0.02481 dATP + 0.03327 Putrescine + 0.0921 L-Histidine + 0.000223 5-10-Methylenetetrahydrofolate + 0.2148 L-Proline + 0.2342 L-Asparagine + 0.003008 Co2+ + 0.4119 L-Valine + 0.2465 L-Threonine + 0.000223 10-Formyltetrahydrofolate + 0.000223 Chorismate + 0.000223 Riboflavin + 0.02561 dGTP + 0.007519 Mg + 0.006744 Spermidine + 0.2823 L-Isoleucine + 0.000223 5-Methyltetrahydrofolate + 0.02561 dCTP + 0.02481 TTP + 0.000223 Siroheme + 5.5e-05 Bactoprenyl diphosphate + 0.006767 Fe2+ + 0.006767 fe3 + 0.001345 two linked disacharide tripeptide murein units (uncrosslinked, middle of chain) + 0.000605 two disacharide linked murein units, tripeptide crosslinked tetrapeptide (A2pm->D-ala) (middle of chain) + 0.005381 two linked disacharide tetrapeptide murein units (uncrosslinked, middle of chain) + 0.005448 two disacharide linked murein units, tetrapeptide corsslinked tetrapeptide (A2pm->D-ala) (middle of chain) + 0.000673 three disacharide linked murein units (tetrapeptide crosslinked tetrapeptide (A2pm->D-ala) & tetrapeptide corsslinked tetrapeptide (A2pm->D-ala)) (middle of chain) => 59.81 ADP + 58.8062 Phosphate + 0.7498 PPi + 59.81 H+ + Biomass